umbelliferone biosynthesis in an organism or community that the file does not name
Subsystem of B_producta (DriesClose/Validation-PaRMMoSaHN), a genome-scale metabolic model of an organism or community that the file does not name. It holds 6 reactions and 3 genes.

1. 4-Coumarate:CoA ligase (AMP-forming), EC 6.2.1.12
   ATP + CoA + 4-Coumarate → PPi + H+ + AMP + 4-Coumaroyl-CoA  (cytosol)
   Genes: OCPOBL_00465 or OCPOBL_19090 or OCPOBL_28280

2. Caffeate:CoA ligase (AMP-forming), EC 6.2.1.12
   ATP + CoA + Caffeate → PPi + H+ + AMP + Caffeoyl-CoA  (cytosol)
   Genes: OCPOBL_00465 or OCPOBL_19090 or OCPOBL_28280

3. Ferulate:CoA ligase (AMP-forming), EC 6.2.1.34
   ATP + CoA + Ferulate → PPi + H+ + AMP + Feruloyl-CoA  (cytosol)
   Genes: OCPOBL_00465 or OCPOBL_19090 or OCPOBL_28280

4. Sinapate:CoA ligase (AMP-forming), EC 6.2.1.12
   ATP + CoA + Sinapate → PPi + H+ + AMP + Sinapoyl-CoA  (cytosol)
   Genes: OCPOBL_00465 or OCPOBL_19090 or OCPOBL_28280

5. trans-Cinnamate:CoA ligase (AMP-forming), EC 6.2.1.12
   ATP + CoA + (E)-Cinnamate → PPi + H+ + AMP + Cinnamoyl-CoA  (cytosol)
   Genes: OCPOBL_00465 or OCPOBL_19090 or OCPOBL_28280

6. 4-coumarate:CoA ligase (AMP-forming), EC 6.2.1.12
   ATP + CoA + 5-Hydroxyferulate → PPi + AMP + 5-Hydroxyferuloyl-CoA  (cytosol)
   Genes: OCPOBL_00465 or OCPOBL_19090 or OCPOBL_28280

Genes: OCPOBL_00465, OCPOBL_19090, OCPOBL_28280